# Nitrogen cycle - Actinoalloteichus hymeniacidonis
KEGG pathway ahm01310
Organism: Actinoalloteichus hymeniacidonis (Prokaryotes > Bacteria > Actinomycetota > Actinoalloteichus)
Projected from a reference pathway through KEGG orthologs, so not all of it need apply to this organism.
Class: Pathway map

## Assimilatory nitrate reduction, nitrate => ammonia (module M00531, partly present)
1. Nitrate => Nitrite. Nitrite + Acceptor + H2O <=> Nitrate + Reduced acceptor (R00798, EC 1.7.99.-). Catalysed by assimilatory nitrate reductase electron transfer subunit: TL08_09275; assimilatory nitrate reductase catalytic subunit: TL08_09280.
2. Nitrite => Ammonia. Ammonia + 3 NAD+ + 2 H2O <=> Nitrite + 3 NADH + 3 H+ (R00787, EC 1.7.1.15). Catalysed by nitrite reductase (NADH) large subunit: TL08_09265; nitrite reductase (NADH) small subunit: TL08_09260.
